One subsystem of SRR9219958.asm1 (Gibbons-Lab/2021_microbiome_course_data), a genome-scale metabolic model of an organism or community that the file does not name: 3 reactions and 4 genes.
The model file names no subsystems; reactions are grouped by the subsystem or pathway that their identifiers have in BiGG, VMH, KEGG or MetaCyc, so a group may be only a fragment of its pathway.

- FMN C17H19N4O9P + H2O => Phosphate + Riboflavin C17H20N4O6 in the cytosol. Acid phosphatase (FMN) (EC 3.1.3.102, 3.1.3.2), encoded by k141_117_51 or k141_140_78 or k141_93_3.
- GTP + 3 H2O => 2 5 Diamino 6 hydroxy 4 5 phosphoribosylamino pyrimidine + Formate + 2 H+ + Diphosphate in the cytosol. GTP cyclohydrolase II, no gene assigned.
- 2 5 Diamino 6 hydroxy 4 5 phosphoribosylamino pyrimidine + H2O + H+ => 5-Amino-6-(5'-phosphoribosylamino)uracil + Ammonium in the cytosol. Diaminohydroxyphosphoribosylaminopyrimidine deaminase, encoded by k141_17_44.

Genes: k141_117_51, k141_140_78, k141_93_3, k141_17_44

Subsystem: Riboflavin metabolism